Lactobacillus plantarum strain Nizo1840 (Tjmoutinho/Lactobacillus): Lysine degradation
Organism: Lactiplantibacillus plantarum
3 reactions and 2 genes.
The model file names no subsystems; reactions are grouped by the subsystem or pathway that their identifiers have in BiGG, VMH, KEGG or MetaCyc, so a group may be only a fragment of its pathway.

reaction | equation | compartment | EC | gene rule | PMID
L-3-Aminobutyryl-CoA ammonia-lyase | L-3-Aminobutyryl-CoA ⇌ NH3 + H+ + Crotonyl-CoA | cytosol | 4.3.1.14 | 1590_._230_._peg_._1167 | -
6-Amino-2-oxohexanoate cyclation | 2-Oxo-6-aminocaproate → H2O + H+ + delta1-Piperideine-2-carboxylate | cytosol | - | - | -
N2-(D-1-carboxylethyl)-L-lysine:NADP+ oxidoreductase (L-lysine-forming) | H2O + NADP + Lysopine ⇌ NADPH + Pyruvate + L-Lysine + H+ | cytosol | 1.5.1.16 | 1590_._230_._peg_._231 | -

Genes: 1590_._230_._peg_._1167, 1590_._230_._peg_._231